Path2Models BMID000000141207: Tropane, piperidine and pyridine alkaloid biosynthesis
Organism: Prochlorococcus marinus subsp. pastoris (strain CCMP1986 / MED4)
3 reactions and 3 genes.
The model assigns no subsystems; reactions are grouped by the KEGG pathway of their KEGG reaction, so a group may be only a fragment of its pathway. Arrows are two-way because the pipeline did not curate directions.

1. L-lysine carboxy-lyase (cadaverine-forming), EC 4.1.1.18
   H(+) + L-lysinium(1+) <=> CO(2) + cadaverine  (intracellular)
   Genes: PMM1084

2. L-Phenylalanine:2-oxoglutarate aminotransferase, EC 2.6.1.1, 2.6.1.24, 2.6.1.42, 2.6.1.5, 2.6.1.57, 2.6.1.58, 2.6.1.60, 2.6.1.7, 2.6.1.9
   2-oxoglutarate + L-phenylalanine <=> keto-phenylpyruvate + L-glutamate  (intracellular)
   Genes: PMM0186 or PMM0674

3. L-phenylalanine:pyruvate aminotransferase, EC 2.6.1.58
   pyruvate + L-phenylalanine <=> keto-phenylpyruvate + L-alanine zwitterion  (intracellular)
   Genes: PMM0186 or PMM0674